Metabolic pathways - Paucibacter sp. KCTC 42545 (part 8 of 8)
KEGG pathway pkt01100
Organism: Paucibacter sp. KCTC 42545 (Prokaryotes > Bacteria > Betaproteobacteria > Roseateles)
Genes are placed on KEGG's reference pathway by orthology. The organism may not use every step.
Only part of this genome's gene assignments is listed here.

Further reactions
sn-Glycerol 3-phosphate <=> Glycerone phosphate. sn-Glycerol 3-phosphate + NAD+ <=> Glycerone phosphate + NADH + H+ (R00842, EC 1.1.1.94). Catalysed by glycerol-3-phosphate dehydrogenase (NAD(P)+): AT984_01905.
sn-Glycerol 3-phosphate <=> Glycerone phosphate. sn-Glycerol 3-phosphate + NADP+ <=> Glycerone phosphate + NADPH + H+ (R00844, EC 1.1.1.94). Catalysed by glycerol-3-phosphate dehydrogenase (NAD(P)+): AT984_01905.
sn-Glycerol 3-phosphate <=> Glycerol. ATP + Glycerol <=> ADP + sn-Glycerol 3-phosphate (R00847, EC 2.7.1.30). Catalysed by glycerol kinase: glpK (AT984_20550).
sn-Glycerol 3-phosphate <=> Glycerone phosphate. sn-Glycerol 3-phosphate + FAD <=> Glycerone phosphate + FADH2 (R00848, EC 1.1.5.3). Catalysed by glycerol-3-phosphate dehydrogenase: AT984_03930, AT984_20555.
sn-Glycerol 3-phosphate <=> 1-Acyl-sn-glycerol 3-phosphate. Acyl phosphate + sn-Glycerol 3-phosphate <=> 1-Acyl-sn-glycerol 3-phosphate + Orthophosphate (R12241, EC 2.3.1.275). Catalysed by acyl phosphate:glycerol-3-phosphate acyltransferase: AT984_03710.
Acylglycerone phosphate <=> O-Alkylglycerone phosphate. Acylglycerone phosphate + Long-chain alcohol <=> O-Alkylglycerone phosphate + Long-chain acid anion (R04311, EC 2.5.1.26). Catalysed by alkyldihydroxyacetonephosphate synthase: AT984_03925.
N-Acetyl-D-glucosamine 6-phosphate <=> D-Glucosamine 6-phosphate. N-Acetyl-D-glucosamine 6-phosphate + H2O <=> D-Glucosamine 6-phosphate + Acetate (R02059, EC 3.5.1.25). Catalysed by N-acetylglucosamine-6-phosphate deacetylase: AT984_21700.
N-Acetyl-D-glucosamine 6-phosphate <=> N-Acetylmuramic acid 6-phosphate. (R)-Lactate + N-Acetyl-D-glucosamine 6-phosphate <=> N-Acetylmuramic acid 6-phosphate + H2O (R08555, EC 4.2.1.126). Catalysed by N-acetylmuramic acid 6-phosphate etherase: AT984_20120.
Phytic acid <=> D-myo-Inositol 1,2,4,5,6-pentakisphosphate. Phytic acid + H2O <=> D-myo-Inositol 1,2,4,5,6-pentakisphosphate + Orthophosphate (R03371, EC 3.1.3.8). Catalysed by 3-phytase: AT984_05420.
CDP-diacylglycerol <=> Phosphatidylglycerophosphate. CDP-diacylglycerol + sn-Glycerol 3-phosphate <=> CMP + Phosphatidylglycerophosphate (R01801, EC 2.7.8.5). Catalysed by CDP-diacylglycerol---glycerol-3-phosphate 3-phosphatidyltransferase: AT984_06600.
Phosphatidylglycerophosphate <=> Phosphatidylglycerol. Phosphatidylglycerophosphate + H2O <=> Phosphatidylglycerol + Orthophosphate (R02029, EC 3.1.3.27). Catalysed by phosphatidylglycerophosphatase A: AT984_16680.
D-Glucose 6-phosphate <=> D-Glucose. ATP + D-Glucose <=> ADP + D-Glucose 6-phosphate (R00299, EC 2.7.1.2). Catalysed by glucokinase: AT984_06425, AT984_10375, AT984_10380.
D-Glucose 6-phosphate <=> D-Fructose 6-phosphate (R00771, EC 5.3.1.9). Catalysed by glucose-6-phosphate isomerase: AT984_14825.
D-Ornithine <=> 5-Amino-2-oxopentanoic acid. D-Ornithine + 2-Oxo acid <=> 5-Amino-2-oxopentanoic acid + D-Amino acid (R02459, EC 2.6.1.21). Catalysed by D-alanine transaminase: AT984_22100.
Glutathione <=> Cys-Gly. Glutathione + H2O <=> Cys-Gly + L-Glutamate (R00494, EC 3.4.19.13). Catalysed by gamma-glutamyltranspeptidase / glutathione hydrolase: AT984_02555, AT984_05275.
Cys-Gly <=> Glycine + L-Cysteine. Cys-Gly + H2O <=> L-Cysteine + Glycine (R00899, EC 3.4.11.1, 3.4.11.2). Catalysed by leucyl aminopeptidase: AT984_06840, AT984_17670; aminopeptidase N: pepN (AT984_13060).
Glutathione <=> (5-L-Glutamyl)-L-amino acid. Glutathione + L-Amino acid <=> Cys-Gly + (5-L-Glutamyl)-L-amino acid (R01262, EC 2.3.2.2). Catalysed by gamma-glutamyltranspeptidase / glutathione hydrolase: AT984_02555, AT984_05275.
Glutathione <=> R-S-Glutathione. RX + Glutathione <=> Halide + R-S-Glutathione (R03522, EC 2.5.1.18). Catalysed by glutathione S-transferase: AT984_00330, AT984_01735, AT984_09870, AT984_16565, AT984_16765, AT984_16825, AT984_16835, AT984_17965, AT984_18695, AT984_19435, AT984_20215; prostaglandin-H2 D-isomerase / glutathione transferase: AT984_05445.
R-S-Glutathione <=> R-S-Cysteinylglycine. R-S-Glutathione + H2O <=> R-S-Cysteinylglycine + L-Glutamate (R03916, EC 2.3.2.2). Catalysed by gamma-glutamyltranspeptidase / glutathione hydrolase: AT984_02555, AT984_05275.
R-S-Cysteinylglycine <=> S-Substituted L-cysteine. R-S-Cysteinylglycine + H2O <=> S-Substituted L-cysteine + Glycine (R04951, EC 3.4.11.1, 3.4.11.2). Catalysed by leucyl aminopeptidase: AT984_06840, AT984_17670; aminopeptidase N: pepN.
Glutathione <=> 5-Oxoproline + Cys-Gly. Glutathione <=> Cys-Gly + 5-Oxoproline (R11861, EC 4.3.2.7). Catalysed by glutathione-specific gamma-glutamylcyclotransferase: AT984_07220.
Glutathione disulfide <=> Glutathione. Hydrogen peroxide + 2 Glutathione <=> Glutathione disulfide + 2 H2O (R00274, EC 1.11.1.9). Catalysed by glutathione peroxidase: AT984_20085.
Glutathione disulfide <=> Glutathione. 2 Glutathione + ROOH <=> Glutathione disulfide + H2O + ROH (R12578, EC 1.11.1.27). Catalysed by glutaredoxin/glutathione-dependent peroxiredoxin: AT984_21905.
Nitroalkane <=> Nitrite. Ethylnitronate + Oxygen + Reduced FMN <=> Acetaldehyde + Nitrite + FMN + H2O (R00025, EC 1.13.12.16). Catalysed by nitronate monooxygenase: AT984_11130, AT984_12695.
4-Hydroxy-2-oxoglutarate <=> Glyoxylate. 4-Hydroxy-2-oxoglutarate <=> Pyruvate + Glyoxylate (R00470, EC 4.1.3.42). Catalysed by 2-dehydro-3-deoxyphosphogluconate aldolase / (4S)-4-hydroxy-2-oxoglutarate aldolase: AT984_07275.
L-Asparagine <=> L-Aspartate. L-Asparagine + H2O <=> L-Aspartate + Ammonia (R00485, EC 3.5.1.1). Catalysed by L-asparaginase: AT984_08985.
L-Asparagine <=> L-Aspartate. ATP + L-Aspartate + L-Glutamine + H2O <=> AMP + Diphosphate + L-Asparagine + L-Glutamate (R00578, EC 6.3.5.4). Catalysed by asparagine synthase (glutamine-hydrolysing): AT984_08790, AT984_08815, AT984_13600, AT984_13605.
ITP <=> IMP. ITP + H2O <=> IMP + Diphosphate (R00720, EC 3.6.1.66). Catalysed by XTP/dITP diphosphohydrolase: AT984_10685.
ITP <=> IDP. ATP + IDP <=> ADP + ITP (R00722, EC 2.7.4.6). Catalysed by nucleoside-diphosphate kinase: AT984_12595.
Ethanol <=> Acetaldehyde. Ethanol + NAD+ <=> Acetaldehyde + NADH + H+ (R00754, EC 1.1.1.1). Catalysed by S-(hydroxymethyl)glutathione dehydrogenase / alcohol dehydrogenase: AT984_21030; alcohol dehydrogenase, propanol-preferring: AT984_02480.
D-Ribose <=> D-Ribose 5-phosphate. ATP + D-Ribose <=> ADP + D-Ribose 5-phosphate (R01051, EC 2.7.1.15). Catalysed by ribokinase: AT984_09380.
ADP-ribose <=> D-Ribose 5-phosphate. ADP-ribose + H2O <=> AMP + D-Ribose 5-phosphate (R01054, EC 3.6.1.13, 3.6.1.-). Catalysed by ADP-ribose diphosphatase: AT984_07735.
O-Acetyl-L-homoserine <=> L-Homocysteine. O-Acetyl-L-homoserine + Hydrogen sulfide <=> L-Homocysteine + Acetate (R01287, EC 2.5.1.49). Catalysed by O-acetylhomoserine (thiol)-lyase: AT984_07800.
Acyl-[acyl-carrier protein] <=> trans-2,3-Dehydroacyl-[acyl-carrier protein]. Acyl-[acyl-carrier protein] + NADP+ <=> trans-2,3-Dehydroacyl-[acyl-carrier protein] + NADPH + H+ (R01404, EC 1.3.1.10). Catalysed by enoyl-[acyl-carrier protein] reductase I: AT984_00705, AT984_08645.
Cob(I)alamin <=> Cobamide coenzyme. ATP + Cob(I)alamin <=> Triphosphate + Cobamide coenzyme (R01492, EC 2.5.1.17). Catalysed by cob(I)alamin adenosyltransferase: AT984_18530; cob(I)alamin adenosyltransferase: AT984_01600.
Deoxycytidine <=> dCMP. dCMP + H2O <=> Deoxycytidine + Orthophosphate (R01664, EC 3.1.3.5). Catalysed by 5'-nucleotidase: AT984_12965, AT984_13905, AT984_15115; 5'/3'-nucleotidase: AT984_06635.
Pyridoxal <=> Pyridoxamine. Pyridoxamine + H2O + Oxygen <=> Pyridoxal + Ammonia + Hydrogen peroxide (R01710, EC 1.4.3.5). Catalysed by pyridoxamine 5'-phosphate oxidase: AT984_07210.
Pyridoxal <=> Pyridoxine. Pyridoxine + Oxygen <=> Pyridoxal + Hydrogen peroxide (R01711, EC 1.4.3.5). Catalysed by pyridoxamine 5'-phosphate oxidase: AT984_07210.
(R)-S-Lactoylglutathione <=> (R)-Lactate. (R)-S-Lactoylglutathione + H2O <=> Glutathione + (R)-Lactate (R01736, EC 3.1.2.6). Catalysed by hydroxyacylglutathione hydrolase: AT984_02990, AT984_05035, AT984_09245.
2-Keto-D-gluconic acid <=> D-Gluconic acid. D-Gluconic acid + NADP+ <=> 2-Keto-D-gluconic acid + NADPH + H+ (R01739, EC 1.1.1.215). Catalysed by glyoxylate/hydroxypyruvate/2-ketogluconate reductase: AT984_02755.
O-Acetyl-L-homoserine <=> L-Homoserine. Acetyl-CoA + L-Homoserine <=> CoA + O-Acetyl-L-homoserine (R01776, EC 2.3.1.31). Catalysed by homoserine O-acetyltransferase/O-succinyltransferase: metX.
D-Glucosamine <=> D-Glucosamine 6-phosphate. ATP + D-Glucosamine <=> ADP + D-Glucosamine 6-phosphate (R01961, EC 2.7.1.8). Catalysed by glucosamine kinase: AT984_21690.
O-Acetyl-L-homoserine <=> L-Homocysteine. O-Acetyl-L-homoserine + Thiosulfate + Thioredoxin + H+ <=> L-Homocysteine + Sulfite + Thioredoxin disulfide + Acetate (R02026). Catalysed by O-acetylhomoserine (thiol)-lyase: AT984_07800.
N-Methylhistamine <=> Methylimidazole acetaldehyde. N-Methylhistamine + H2O + Oxygen <=> Methylimidazole acetaldehyde + Ammonia + Hydrogen peroxide (R04674, EC 1.4.3.4). Catalysed by monoamine oxidase: AT984_07970, AT984_17885.
Prostaglandin D2 <=> Prostaglandin H2. Prostaglandin H2 <=> Prostaglandin D2 (R02266, EC 5.3.99.2). Catalysed by prostaglandin-H2 D-isomerase / glutathione transferase: AT984_05445.
Nicotinamide-beta-riboside <=> Nicotinamide. Nicotinamide-beta-riboside + Orthophosphate <=> Nicotinamide + alpha-D-Ribose 1-phosphate (R02294, EC 2.4.2.1). Catalysed by purine-nucleoside phosphorylase: AT984_10060.
Nicotinamide-beta-riboside <=> Nicotinamide D-ribonucleotide. Nicotinamide D-ribonucleotide + H2O <=> Nicotinamide-beta-riboside + Orthophosphate (R02323, EC 3.1.3.5). Catalysed by 5'-nucleotidase: AT984_12965, AT984_13905, AT984_15115; 5'/3'-nucleotidase: AT984_06635.
Nicotinamide D-ribonucleotide <=> NAD+. ATP + Nicotinamide D-ribonucleotide <=> Diphosphate + NAD+ (R00137, EC 2.7.7.18). Catalysed by nicotinate-nucleotide adenylyltransferase: AT984_04945.
Nicotinamide D-ribonucleotide <=> Nicotinate D-ribonucleotide. Nicotinamide D-ribonucleotide + H2O <=> Nicotinate D-ribonucleotide + Ammonia (R02322, EC 3.5.1.42). Catalysed by nicotinamide-nucleotide amidase: AT984_16675.
2,4-Diketo-3-deoxy-L-fuconate <=> (S)-Lactate. 2,4-Diketo-3-deoxy-L-fuconate + H2O <=> (S)-Lactate + Pyruvate (R10691, EC 3.7.1.26). Catalysed by 2,4-didehydro-3-deoxy-L-rhamnonate hydrolase: AT984_18860.
Deoxycytidine <=> Deoxyuridine. Deoxycytidine + H2O <=> Deoxyuridine + Ammonia (R02485, EC 3.5.4.5). Catalysed by cytidine deaminase: AT984_10065.
Deoxyuridine <=> dUMP. ATP + Deoxyuridine <=> ADP + dUMP (R02099, EC 2.7.1.21). Catalysed by thymidine kinase: AT984_00115.
Deoxyuridine <=> dUMP. dUMP + H2O <=> Deoxyuridine + Orthophosphate (R02102, EC 3.1.3.5). Catalysed by 5'-nucleotidase: AT984_12965, AT984_13905, AT984_15115; 5'/3'-nucleotidase: AT984_06635.
Deoxyuridine <=> Uracil. Deoxyuridine + Orthophosphate <=> Uracil + 2-Deoxy-D-ribose 1-phosphate (R02484, EC 2.4.2.1). Catalysed by purine-nucleoside phosphorylase: AT984_10060.
(R)-Lactaldehyde <=> Methylglyoxal. (R)-Lactaldehyde + NAD+ <=> Methylglyoxal + NADH + H+ (R02527, EC 1.1.1.79). Catalysed by glyoxylate/hydroxypyruvate reductase: AT984_16670.
(R)-S-Lactoylglutathione <=> Methylglyoxal. (R)-S-Lactoylglutathione <=> Glutathione + Methylglyoxal (R02530, EC 4.4.1.5). Catalysed by lactoylglutathione lyase: AT984_09115, AT984_16260, AT984_20520.
beta-D-Fructose 6-phosphate <=> alpha-D-Glucose 6-phosphate. alpha-D-Glucose 6-phosphate <=> beta-D-Fructose 6-phosphate (R02740, EC 5.3.1.9). Catalysed by glucose-6-phosphate isomerase: AT984_14825.
2-Deoxy-D-ribose 5-phosphate <=> D-Glyceraldehyde 3-phosphate. 2-Deoxy-D-ribose 5-phosphate <=> D-Glyceraldehyde 3-phosphate + Acetaldehyde (R01066, EC 4.1.2.4). Catalysed by deoxyribose-phosphate aldolase: AT984_10055.
2-Deoxy-D-ribose 5-phosphate <=> Deoxyribose. 2-Deoxy-D-ribose 5-phosphate + ADP <=> Deoxyribose + ATP (R02750, EC 2.7.1.15). Catalysed by ribokinase: AT984_09380.
3-Oxoacyl-[acyl-carrier protein] <=> (3R)-3-Hydroxyacyl-[acyl-carrier protein]. (3R)-3-Hydroxyacyl-[acyl-carrier protein] + NADP+ <=> 3-Oxoacyl-[acyl-carrier protein] + NADPH + H+ (R02767, EC 1.1.1.100). Catalysed by 3-oxoacyl-[acyl-carrier protein] reductase: fabG, AT984_09250, AT984_09285, AT984_11120.
(3R)-3-Hydroxyacyl-[acyl-carrier protein] <=> trans-2,3-Dehydroacyl-[acyl-carrier protein]. (3R)-3-Hydroxyacyl-[acyl-carrier protein] <=> trans-2,3-Dehydroacyl-[acyl-carrier protein] + H2O (R10208, EC 4.2.1.59). Catalysed by 3-hydroxyacyl-[acyl-carrier-protein] dehydratase: AT984_12435.
UDP-N-acetylmuramoyl-L-alanine <=> UDP-N-acetylmuramoyl-L-alanyl-D-glutamate. ATP + UDP-N-acetylmuramoyl-L-alanine + D-Glutamate <=> ADP + Orthophosphate + UDP-N-acetylmuramoyl-L-alanyl-D-glutamate (R02783, EC 6.3.2.9). Catalysed by UDP-N-acetylmuramoylalanine--D-glutamate ligase: AT984_14190.
UDP-N-acetylmuramoyl-L-alanyl-gamma-D-glutamyl-L-lysine <=> UDPMurNAc(oyl-L-Ala-D-gamma-Glu-L-Lys-D-Ala-D-Ala). ATP + UDP-N-acetylmuramoyl-L-alanyl-gamma-D-glutamyl-L-lysine + D-Alanyl-D-alanine <=> ADP + Orthophosphate + UDPMurNAc(oyl-L-Ala-D-gamma-Glu-L-Lys-D-Ala-D-Ala) (R04573, EC 6.3.2.10). Catalysed by UDP-N-acetylmuramoyl-tripeptide--D-alanyl-D-alanine ligase: AT984_14200.
UDPMurNAc(oyl-L-Ala-D-gamma-Glu-L-Lys-D-Ala-D-Ala) <=> MurAc(oyl-L-Ala-D-gamma-Glu-L-Lys-D-Ala-D-Ala)-diphospho-undecaprenol. UDPMurNAc(oyl-L-Ala-D-gamma-Glu-L-Lys-D-Ala-D-Ala) + di-trans,poly-cis-Undecaprenyl phosphate <=> UMP + MurAc(oyl-L-Ala-D-gamma-Glu-L-Lys-D-Ala-D-Ala)-diphospho-undecaprenol (R05629, EC 2.7.8.13). Catalysed by phospho-N-acetylmuramoyl-pentapeptide-transferase: AT984_14195.
MurAc(oyl-L-Ala-D-gamma-Glu-L-Lys-D-Ala-D-Ala)-diphospho-undecaprenol <=> Undecaprenyl-diphospho-N-acetylmuramoyl-(N-acetylglucosamine)-L-alanyl-gamma-D-glutamyl-L-lysyl-D-alanyl-D-alanine. MurAc(oyl-L-Ala-D-gamma-Glu-L-Lys-D-Ala-D-Ala)-diphospho-undecaprenol + UDP-N-acetyl-alpha-D-glucosamine <=> Undecaprenyl-diphospho-N-acetylmuramoyl-(N-acetylglucosamine)-L-alanyl-gamma-D-glutamyl-L-lysyl-D-alanyl-D-alanine + UDP (R05662, EC 2.4.1.227). Catalysed by UDP-N-acetylglucosamine--N-acetylmuramyl-(pentapeptide) pyrophosphoryl-undecaprenol N-acetylglucosamine transferase: AT984_14180.
XTP <=> Xanthosine 5'-phosphate. XTP + H2O <=> Xanthosine 5'-phosphate + Diphosphate (R02720, EC 3.6.1.66). Catalysed by XTP/dITP diphosphohydrolase: AT984_10685.
5-Hydroxyindoleacetaldehyde <=> Serotonin. Serotonin + H2O + Oxygen <=> 5-Hydroxyindoleacetaldehyde + Ammonia + Hydrogen peroxide (R02908, EC 1.4.3.4). Catalysed by monoamine oxidase: AT984_07970, AT984_17885.
Pantetheine <=> Pantetheine 4'-phosphate. ATP + Pantetheine <=> ADP + Pantetheine 4'-phosphate (R02971, EC 2.7.1.33). Catalysed by type III pantothenate kinase: AT984_15895.
UDP-N-acetylmuramoyl-L-alanine <=> UDP-N-acetylmuramate. ATP + UDP-N-acetylmuramate + L-Alanine <=> ADP + Orthophosphate + UDP-N-acetylmuramoyl-L-alanine (R03193, EC 6.3.2.8). Catalysed by UDP-N-acetylmuramate--alanine ligase: murC (AT984_14175).
2-Carboxy-2,5-dihydro-5-oxofuran-2-acetate <=> 3-Carboxy-cis,cis-muconate (R03307, EC 5.5.1.2). Catalysed by 3-carboxy-cis,cis-muconate cycloisomerase: AT984_13250.
2-Carboxy-2,5-dihydro-5-oxofuran-2-acetate <=> 2-Oxo-2,3-dihydrofuran-5-acetate. 2-Carboxy-2,5-dihydro-5-oxofuran-2-acetate <=> 2-Oxo-2,3-dihydrofuran-5-acetate + CO2 (R03470, EC 4.1.1.44). Catalysed by 4-carboxymuconolactone decarboxylase: AT984_16770.
3'-AMP <=> Adenosine. 3'-AMP + H2O <=> Adenosine + Orthophosphate (R01562, EC 3.1.3.6). Catalysed by 5'/3'-nucleotidase: AT984_06635.
3'-UMP <=> Uridine. 3'-UMP + H2O <=> Uridine + Orthophosphate (R01877, EC 3.1.3.6). Catalysed by 5'/3'-nucleotidase: AT984_06635.
Carbamate <=> Carbamoyl phosphate. ATP + Carbamate <=> ADP + Carbamoyl phosphate (R01395, EC 6.3.5.5). Catalysed by carbamoyl-phosphate synthase large subunit: carB; carbamoyl-phosphate synthase small subunit: AT984_06670.
Hydrogen selenide <=> Selenophosphoric acid. ATP + Hydrogen selenide + H2O <=> AMP + Selenophosphoric acid + Orthophosphate (R03595, EC 2.7.9.3). Catalysed by selenide, water dikinase: AT984_05530.
Selenophosphoric acid <=> L-Selenocysteinyl-tRNA(Sec). L-Seryl-tRNA(Sec) + Selenophosphoric acid <=> L-Selenocysteinyl-tRNA(Sec) + Orthophosphate (R08219, EC 2.9.1.1). Catalysed by L-seryl-tRNA(Ser) seleniumtransferase: AT984_12060.
Glutaminyl-tRNA <=> L-Glutamine. ATP + L-Glutamine + tRNA(Gln) <=> AMP + Diphosphate + Glutaminyl-tRNA (R03652, EC 6.1.1.18). Catalysed by glutaminyl-tRNA synthetase: AT984_04895.
Aminoacetone <=> Methylglyoxal. Aminoacetone + H2O + Oxygen <=> Methylglyoxal + Ammonia + Hydrogen peroxide (R02529, EC 1.4.3.4). Catalysed by monoamine oxidase: AT984_07970, AT984_17885.
Phylloquinone <=> Phylloquinol. Phylloquinone + NADH + H+ <=> Phylloquinol + NAD+ (R03816, EC 1.6.5.2). Catalysed by NAD(P)H dehydrogenase (quinone): AT984_10830.
Glutaminyl-tRNA <=> L-Glutamyl-tRNA(Gln). Glutaminyl-tRNA + L-Glutamate + Orthophosphate + ADP <=> L-Glutamyl-tRNA(Gln) + L-Glutamine + ATP + H2O (R03905, EC 6.3.5.7). Catalysed by aspartyl-tRNA(Asn)/glutamyl-tRNA(Gln) amidotransferase subunit A: AT984_17530, AT984_20165; aspartyl-tRNA(Asn)/glutamyl-tRNA(Gln) amidotransferase subunit B: gatB (AT984_17525); aspartyl-tRNA(Asn)/glutamyl-tRNA(Gln) amidotransferase subunit C: AT984_17535.
3'-CMP <=> Cytidine. 3'-CMP + H2O <=> Cytidine + Orthophosphate (R02370, EC 3.1.3.6). Catalysed by 5'/3'-nucleotidase: AT984_06635.
3-Hydroxyisovaleryl-CoA <=> 3-Methylcrotonyl-CoA. 3-Hydroxyisovaleryl-CoA <=> 3-Methylcrotonyl-CoA + H2O (R04137, EC 4.2.1.17). Catalysed by enoyl-CoA hydratase: AT984_02035; 3-hydroxyacyl-CoA dehydrogenase / enoyl-CoA hydratase / 3-hydroxybutyryl-CoA epimerase: AT984_15340.
(2S,3S)-3-Hydroxy-2-methylbutanoyl-CoA <=> 2-Methylacetoacetyl-CoA. (2S,3S)-3-Hydroxy-2-methylbutanoyl-CoA + NAD+ <=> 2-Methylacetoacetyl-CoA + NADH + H+ (R04203, EC 1.1.1.35). Catalysed by 3-hydroxyacyl-CoA dehydrogenase / enoyl-CoA hydratase / 3-hydroxybutyryl-CoA epimerase: AT984_15340.
(2S,3S)-3-Hydroxy-2-methylbutanoyl-CoA <=> 2-Methylbut-2-enoyl-CoA. (2S,3S)-3-Hydroxy-2-methylbutanoyl-CoA <=> 2-Methylbut-2-enoyl-CoA + H2O (R04204, EC 4.2.1.17). Catalysed by enoyl-CoA hydratase: AT984_02035; 3-hydroxyacyl-CoA dehydrogenase / enoyl-CoA hydratase / 3-hydroxybutyryl-CoA epimerase: AT984_15340.
2-Methylbut-2-enoyl-CoA <=> (S)-2-Methylbutanoyl-CoA. (S)-2-Methylbutanoyl-CoA + Acceptor <=> 2-Methylbut-2-enoyl-CoA + Reduced acceptor (R03172, EC 1.3.8.1, 1.3.8.7). Catalysed by butyryl-CoA dehydrogenase: AT984_01100; acyl-CoA dehydrogenase: AT984_10485, AT984_15330, AT984_17985.
O-1-Alk-1-enyl-2-acyl-sn-glycero-3-phosphoethanolamine <=> 1-Alkenyl-2-acylglycerol. O-1-Alk-1-enyl-2-acyl-sn-glycero-3-phosphoethanolamine + H2O <=> 1-Alkenyl-2-acylglycerol + Ethanolamine phosphate (R07381, EC 3.1.4.3). Catalysed by phospholipase C: AT984_14445.
3-(3-Hydroxyphenyl)propanoic acid <=> 3-(2,3-Dihydroxyphenyl)propanoate. 3-(3-Hydroxyphenyl)propanoic acid + Oxygen + NADH + H+ <=> 3-(2,3-Dihydroxyphenyl)propanoate + H2O + NAD+ (R06786, EC 1.14.13.127). Catalysed by 3-(3-hydroxy-phenyl)propionate hydroxylase: AT984_13220.
5-Hydroxykynurenamine <=> 4,6-Dihydroxyquinoline. 5-Hydroxykynurenamine + H2O + Oxygen <=> 4,6-Dihydroxyquinoline + Ammonia + Hydrogen peroxide + H2O (R04908, EC 1.4.3.4). Catalysed by monoamine oxidase: AT984_07970, AT984_17885.
L-Selenocystathionine <=> Selenohomocysteine. L-Selenocystathionine + H2O <=> Selenohomocysteine + Ammonia + Pyruvate (R04941, EC 4.4.1.13). Catalysed by cysteine-S-conjugate beta-lyase: AT984_11560.
Selenohomocysteine <=> L-Selenomethionine. Selenohomocysteine + 5-Methyltetrahydropteroyltri-L-glutamate <=> L-Selenomethionine + Tetrahydropteroyltri-L-glutamate (R09365, EC 2.1.1.13). Catalysed by 5-methyltetrahydrofolate--homocysteine methyltransferase: AT984_20940.
L-Selenomethionine <=> Selenomethionyl-tRNA(Met). ATP + L-Selenomethionine + tRNA(Met) <=> AMP + Diphosphate + Selenomethionyl-tRNA(Met) (R04773, EC 6.1.1.10). Catalysed by methionyl-tRNA synthetase: AT984_04815.
Guanosine 3'-phosphate <=> Guanosine. Guanosine 3'-phosphate + H2O <=> Guanosine + Orthophosphate (R02148, EC 3.1.3.6). Catalysed by 5'/3'-nucleotidase: AT984_06635.
trans-3-Chloroallyl aldehyde <=> trans-3-Chloro-2-propene-1-ol. trans-3-Chloro-2-propene-1-ol + NAD+ <=> trans-3-Chloroallyl aldehyde + NADH + H+ (R05233, EC 1.1.1.1). Catalysed by S-(hydroxymethyl)glutathione dehydrogenase / alcohol dehydrogenase: AT984_21030; alcohol dehydrogenase, propanol-preferring: AT984_02480.
cis-3-Chloroallyl aldehyde <=> cis-3-Chloro-2-propene-1-ol. cis-3-Chloro-2-propene-1-ol + NAD+ <=> cis-3-Chloroallyl aldehyde + NADH + H+ (R05234, EC 1.1.1.1). Catalysed by S-(hydroxymethyl)glutathione dehydrogenase / alcohol dehydrogenase: AT984_21030; alcohol dehydrogenase, propanol-preferring: AT984_02480.
cis-2-Chloro-4-carboxymethylenebut-2-en-1,4-olide <=> 2-Chloromaleylacetate. cis-2-Chloro-4-carboxymethylenebut-2-en-1,4-olide + H2O <=> 2-Chloromaleylacetate (R05511, EC 3.1.1.45). Catalysed by carboxymethylenebutenolidase: AT984_15645.
L-Allothreonine <=> Glycine. L-Allothreonine <=> Glycine + Acetaldehyde (R06171, EC 4.1.2.48). Catalysed by threonine aldolase: AT984_21665.
4-Fluoromuconolactone <=> 2-Maleylacetate. 4-Fluoromuconolactone + H2O <=> 2-Maleylacetate + Hydrofluoric acid (R08121, EC 3.1.1.45). Catalysed by carboxymethylenebutenolidase: AT984_15645.
Linamarin <=> Acetone cyanohydrin. Linamarin + H2O <=> Acetone cyanohydrin + beta-D-Glucose (R10040, EC 3.2.1.21). Catalysed by beta-glucosidase: AT984_06440; beta-glucosidase: AT984_06380.
(S)-2-Aminobutanoate <=> 2-Oxobutanoate. (S)-2-Aminobutanoate + 2-Oxoglutarate <=> 2-Oxobutanoate + L-Glutamate (R10991, EC 2.6.1.42). Catalysed by branched-chain amino acid aminotransferase: AT984_20005.
(S)-2-Aminobutanoate <=> gamma-L-Glutamyl-L-2-aminobutyrate. ATP + L-Glutamate + (S)-2-Aminobutanoate <=> ADP + Orthophosphate + gamma-L-Glutamyl-L-2-aminobutyrate (R10993, EC 6.3.2.2). Catalysed by glutamate---cysteine ligase: AT984_17980, AT984_20980.
gamma-L-Glutamyl-L-2-aminobutyrate <=> Ophthalmate. ATP + gamma-L-Glutamyl-L-2-aminobutyrate + Glycine <=> ADP + Orthophosphate + Ophthalmate (R10994, EC 6.3.2.3). Catalysed by glutathione synthase: AT984_21020.
H. pylori KDO2-lipid IVA <=> Stearoyl-KDO2-lipid IVA. Octadecanoyl-[acyl-carrier protein] + H. pylori KDO2-lipid IVA <=> Stearoyl-KDO2-lipid IVA + Acyl-carrier protein (R12193, EC 2.3.1.-). Catalysed by Kdo2-lipid IVA lauroyltransferase/acyltransferase: AT984_00465, AT984_00470.
Acyl-[acyl-carrier protein] <=> Acyl phosphate. Acyl-[acyl-carrier protein] + Orthophosphate <=> Acyl phosphate + Acyl-carrier protein (R12240, EC 2.3.1.274). Catalysed by phosphate acyltransferase: AT984_02285.
Daidzin <=> Daidzein. Daidzin + H2O <=> Daidzein + beta-D-Glucose (R13051, EC 3.2.1.21). Catalysed by beta-glucosidase: AT984_06440; beta-glucosidase: AT984_06380.
2-Aminoethylphosphonate <=> Phosphonoacetaldehyde. 2-Aminoethylphosphonate + Oxygen + H2O <=> Phosphonoacetaldehyde + Ammonia + Hydrogen peroxide (R13389, EC 1.5.3.27). Catalysed by 2-(methylaminoethyl)phosphonate oxidase: AT984_10390.
Acyl-[acyl-carrier protein] + Malonyl-[acyl-carrier protein] <=> 3-Oxoacyl-[acyl-carrier protein] + CO2 + Acyl-carrier protein (R02768, EC 2.3.1.179). Catalysed by 3-oxoacyl-[acyl-carrier-protein] synthase II: AT984_02310.

Other genes on the map
AT984_11390: cytochrome C oxidase Cbb3 [K00404; EC 7.1.1.9]
AT984_11385: cytochrome C oxidase Cbb3 [K00405]
AT984_11380: cytochrome oxidase [K00407]
AT984_12310: ubiquinol-cytochrome c reductase iron-sulfur subunit [K00411; EC 7.1.1.8]
AT984_13825: ubiquinol-cytochrome c reductase iron-sulfur subunit [K00411; EC 7.1.1.8]
AT984_13820: cytochrome B [K00412]
AT984_09810: aminotransferase [K00507; EC 1.14.19.1]
AT984_21150: ATP synthase subunit A [K02108]
AT984_21160: ATP synthase subunit B [K02109]
AT984_21170: ATP synthase subunit alpha [K02111; EC 7.1.2.2, 7.2.2.1]
AT984_21180: ATP synthase subunit beta [K02112; EC 7.1.2.2, 7.2.2.1]
AT984_01935: cytochrome oxidase subunit I [K02274; EC 7.1.1.9]
AT984_01930: cytochrome C oxidase subunit II [K02275; EC 7.1.1.9]
AT984_01950: MFS transporter [K02276; EC 7.1.1.9]
AT984_14210: cell division protein [K03587; EC 3.4.16.4]
AT984_14285: monofunctional biosynthetic peptidoglycan transglycosylase [K03814; EC 2.4.99.28]
AT984_14985: penicillin-binding protein [K05366; EC 2.4.99.28, 3.4.16.4]
AT984_03695: hypothetical protein [K05367; EC 2.4.99.28]
AT984_17555: penicillin-binding protein 2 [K05515; EC 3.4.16.4]
AT984_22095: peptidase [K07258; EC 3.4.16.4]
AT984_19370: hypothetical protein [K07259; EC 3.4.16.4, 3.4.21.-]
AT984_16925: histidine kinase [K08738]

Modules complete in this genome
Valine/isoleucine biosynthesis, pyruvate => valine / 2-oxobutanoate => isoleucine (M00019)
Serine biosynthesis, glycerate-3P => serine (M00020)
Cysteine biosynthesis, serine => cysteine (M00021)
Shikimate pathway, phosphoenolpyruvate + erythrose-4P => chorismate (M00022)
Tryptophan biosynthesis, chorismate => tryptophan (M00023)
Phenylalanine biosynthesis, chorismate => phenylpyruvate => phenylalanine (M00024)
Tyrosine biosynthesis, chorismate => HPP => tyrosine (M00025)
Tetrahydrofolate biosynthesis, GTP => THF (M00126)
Histidine biosynthesis, PRPP => histidine (M00026)
Ornithine biosynthesis, glutamate => ornithine (M00028)
De novo purine biosynthesis, PRPP + glutamine => IMP (M00048)
Adenine ribonucleotide biosynthesis, IMP => ADP,ATP (M00049)
Guanine ribonucleotide biosynthesis, IMP => GDP,GTP (M00050)
Pyrimidine ribonucleotide biosynthesis, UMP => UDP/UTP,CDP/CTP (M00052)
Cytochrome c oxidase, cbb3-type (M00156)
Deoxyribonucleotide biosynthesis, ADP/GDP/CDP/UDP => dATP/dGTP/dCTP/dUTP (M00053)
beta-Oxidation, acyl-CoA synthesis (M00086)
Polyamine biosynthesis, arginine => agmatine => putrescine => spermidine (M00133)
CMP-KDO biosynthesis, ribulose-5P => CMP-KDO (M00063)
C1-unit interconversion, prokaryotes (M00140)
Histidine degradation, histidine => N-formiminoglutamate => glutamate (M00045)
Succinate dehydrogenase, prokaryotes (M00149)
Citrate cycle, first carbon oxidation, oxaloacetate => 2-oxoglutarate (M00010)
Citrate cycle, second carbon oxidation, 2-oxoglutarate => oxaloacetate (M00011)
Glyoxylate cycle (M00012)
Glycolysis, core module involving three-carbon compounds (M00002)
Gluconeogenesis, oxaloacetate => fructose-6P (M00003)
PRPP biosynthesis, ribose-5P => PRPP (M00005)
Glycolysis (Embden-Meyerhof pathway), glucose => pyruvate (M00001)
NAD biosynthesis, aspartate => quinolinate => NAD (M00115)
Glutathione biosynthesis, glutamate => glutathione (M00118)
Pentose phosphate pathway, non-oxidative phase, fructose-6P => ribose-5P (M00007)
Entner-Doudoroff pathway, glucose-6P => glyceraldehyde-3P + pyruvate (M00008)
Proline biosynthesis, glutamate => proline (M00015)
Lysine biosynthesis, succinyl-DAP pathway, aspartate => lysine (M00016)
Threonine biosynthesis, aspartate => homoserine => threonine (M00018)
Coenzyme A biosynthesis, pantothenate => CoA (M00120)
Heme biosynthesis, plants and bacteria, glutamate => heme (M00121)
Cobalamin biosynthesis, cobyrinate a,c-diamide => cobalamin (M00122)
Biotin biosynthesis, pimeloyl-ACP/CoA => biotin (M00123)
Cytochrome bc1 complex respiratory unit (M00151)
Cytochrome c oxidase, prokaryotes (M00155)
Glycine cleavage system (M00621)
Assimilatory nitrate reduction, nitrate => ammonia (M00531)
Isoleucine biosynthesis, threonine => 2-oxobutanoate => isoleucine (M00570)
F-type ATPase, prokaryotes and chloroplasts (M00157)
Phosphate acetyltransferase-acetate kinase pathway, acetyl-CoA => acetate (M00579)
Leucine biosynthesis, 2-oxoisovalerate => 2-oxoisocaproate (M00432)
Fatty acid biosynthesis, initiation (M00082)
Fatty acid biosynthesis, elongation (M00083)
CAM (Crassulacean acid metabolism), dark (M00168)
Pyruvate oxidation, pyruvate => acetyl-CoA (M00307)
beta-Oxidation (M00087)
Phosphatidylethanolamine (PE) biosynthesis, PA => PS => PE (M00093)
CAM (Crassulacean acid metabolism), light (M00169)
Arginine biosynthesis, ornithine => arginine (M00844)
dTDP-L-Rha biosynthesis, Glc-1P => dTDP-L-Rha (M00793)
Lipoic acid biosynthesis, plants and bacteria, octanoyl-ACP => dihydrolipoyl-E2/H (M00881)
Molybdenum cofactor biosynthesis, GTP => molybdenum cofactor (M00880)
Pyrimidine deoxyribonucleotide biosynthesis, UDP => dTTP (M00938)
Guanine ribonucleotide degradation, GMP => Urate (M00959)
UDP-GlcNAc biosynthesis, prokaryotes, Fru-6P => UDP-GlcNAc (M00909)
Adenine ribonucleotide degradation, AMP => Urate (M00958)
UDP-MurNAc biosynthesis, Fru-6P => UDP-MurNAc (M00995)
GDP-L-Fuc biosynthesis, GDP-Man => GDP-L-Fuc (M01016)
PreQ1 biosynthesis, GTP => 7-Aminomethyl-7-deazaguanine (M00988)
UDP-GlcA/GalA biosynthesis, UDP-Glc => UDP-GlcA => UDP-GalA (M00999)
UDP-ManNAcA biosynthesis, UDP-GlcNAc => UDP-ManNAcA (M01014)
UDP-MurNAc biosynthesis, anhMurNAc => UDP-MurNAc (M00996)
GDP-Man biosynthesis, Fru-6P => GDP-Man (M01000)

Related pathways
Glycolysis / Gluconeogenesis; Citrate cycle (TCA cycle); Pentose phosphate pathway; Pentose and glucuronate interconversions; Fructose and mannose metabolism; Galactose metabolism; Ascorbate and aldarate metabolism; Fatty acid biosynthesis; Fatty acid degradation; Mycolic acid biosynthesis; Ubiquinone and other terpenoid-quinone biosynthesis; Oxidative phosphorylation; Arginine biosynthesis; Purine metabolism; Pyrimidine metabolism; Alanine, aspartate and glutamate metabolism; Glycine, serine and threonine metabolism; Monobactam biosynthesis; Cysteine and methionine metabolism; Valine, leucine and isoleucine degradation; Valine, leucine and isoleucine biosynthesis; Lysine biosynthesis; Lysine degradation; Penicillin and cephalosporin biosynthesis; Arginine and proline metabolism; Carbapenem biosynthesis; Histidine metabolism; Tyrosine metabolism; Phenylalanine metabolism; Chlorocyclohexane and chlorobenzene degradation; Benzoate degradation; Fluorobenzoate degradation; Tryptophan metabolism; Phenylalanine, tyrosine and tryptophan biosynthesis; Novobiocin biosynthesis; Phenazine biosynthesis; beta-Alanine metabolism; Taurine and hypotaurine metabolism; Selenocompound metabolism; Cyanoamino acid metabolism; D-Amino acid metabolism; Glutathione metabolism; Starch and sucrose metabolism; Amino sugar and nucleotide sugar metabolism; Streptomycin biosynthesis; Polyketide sugar unit biosynthesis; Acarbose and validamycin biosynthesis; Lipopolysaccharide biosynthesis; O-Antigen nucleotide sugar biosynthesis; Exopolysaccharide biosynthesis; Peptidoglycan biosynthesis; Teichoic acid biosynthesis; Glycerolipid metabolism; Inositol phosphate metabolism; Glycerophospholipid metabolism; Ether lipid metabolism; alpha-Linolenic acid metabolism; Pyruvate metabolism; Dioxin degradation; Xylene degradation; Toluene degradation; Chloroalkane and chloroalkene degradation; Naphthalene degradation; Aminobenzoate degradation; Glyoxylate and dicarboxylate metabolism; Nitrotoluene degradation; Propanoate metabolism; Styrene degradation; Butanoate metabolism; C5-Branched dibasic acid metabolism; One carbon pool by folate; Methane metabolism; Carbon fixation by Calvin cycle; Other carbon fixation pathways; Thiamine metabolism; Riboflavin metabolism; Vitamin B6 metabolism; Nicotinate and nicotinamide metabolism; Pantothenate and CoA biosynthesis; Biotin metabolism; Lipoic acid metabolism; Folate biosynthesis; Porphyrin metabolism; Terpenoid backbone biosynthesis; Carotenoid biosynthesis; Pinene, camphor and geraniol degradation; Nitrogen metabolism; Sulfur metabolism; Caprolactam degradation; Degradation of flavonoids; Biosynthesis of various plant secondary metabolites; Biosynthesis of unsaturated fatty acids; Biosynthesis of vancomycin group antibiotics
